ModelinRefCondition_pre4 (SystemsBioinformatics/cbmpy): Exchange and demand reactions
Organism: an organism or community that the file does not name
61 reactions.

Boundary reactions, cytosol, both ways: DNA; Cyanophycin (multi-Larginyl-poli [L--aspartic acid]) polimer (n); Growing PHB granule; N1-(alpha-D-ribosyl)-5,6-dimethylbenzimidazole.
Boundary reactions, extracellular space, both ways: Phosphate; Fe3+; potassium; Sulfate; H2O; Cu2+; Fe2+; magnesium; Bicarbonate; O2; Sodium; Mn2+; Molybdate; Nitrate; nickel; Calcium; Co2+; H+; Zinc.
Boundary reactions, extracellular space, leaves the system: L-Alanine; L-Glutamate; L-Lysine; Glycine; Ammonium; L-Malate; Succinate; Spermidine; L-Histidine; Cyanate; H2; Pyruvate; L-Leucine; Acetate; Citrate; L-Serine; L-Glutamine; butane-2,3-diol; Putrescine; L-Arginine; D-Glucose; Fumarate; L-Proline; Ethanol; Urea; D-Fructose; CO2; Carbon monoxide; Sucrose; 2-Oxoglutarate; 2-(beta-D-Glucosyl)-sn-glycerol.
Boundary reactions, cytosol, leaves the system: Glycogen; 5-Methylthio-5-deoxy-D-ribulose 1-phosphate; PHB granule; DNA 5-methylcytosine; Precorrin 4; Cyanophycin (multi-Larginyl-poli [L--aspartic acid]) polimer (n+2).
Boundary reactions, extracellular space, enters the system: Photon.